One subsystem of . (ModelSEED/MicrobiomeNotebooks), a genome-scale metabolic model of Catenibacterium mitsuokai DSM 15897: 9 reactions and 13 genes.
The model file names no subsystems; reactions are grouped by the subsystem or pathway that their identifiers have in BiGG, VMH, KEGG or MetaCyc, so a group may be only a fragment of its pathway.

reaction | equation | compartment | EC | gene rule | PMID
6-Phospho-D-glucono-1,5-lactone lactonohydrolase | H2O + 6-phospho-D-glucono-1-5-lactone => H+ + 6-Phospho-D-gluconate | cytosol | 3.1.1.31 | AMPCAI_04100 or AMPCAI_12820 | -
2-Deoxy-D-ribose 1-phosphate 1,5-phosphomutase | deoxyribose-1-phosphate <=> deoxyribose-5-phosphate | cytosol | 5.4.2.7 | AMPCAI_07235 | -
2-deoxy-D-ribose-5-phosphate acetaldehyde-lyase (D-glyceraldehyde-3-phosphate-forming) | deoxyribose-5-phosphate <=> Acetaldehyde + Glyceraldehyde3-phosphate | cytosol | 4.1.2.4 | AMPCAI_01215 or AMPCAI_03540 | -
sedoheptulose-7-phosphate:D-glyceraldehyde-3-phosphate glyceronetransferase | Glyceraldehyde3-phosphate + Sedoheptulose7-phosphate <=> D-fructose-6-phosphate + D-Erythrose4-phosphate | cytosol | 2.2.1.2 | AMPCAI_08460 or AMPCAI_12305 | -
Sedoheptulose-7-phosphate:D-glyceraldehyde-3-phosphate glycolaldehyde transferase | Glyceraldehyde3-phosphate + Sedoheptulose7-phosphate <=> ribose-5-phosphate + D-Xylulose5-phosphate | cytosol | 2.2.1.1 | AMPCAI_07115 or AMPCAI_11790 | -
D-ribose-5-phosphate aldose-ketose-isomerase | ribose-5-phosphate <=> D-Ribulose5-phosphate | cytosol | 5.3.1.6 | AMPCAI_03960 or AMPCAI_13305 | -
D-Ribulose-5-phosphate 3-epimerase | D-Ribulose5-phosphate <=> D-Xylulose5-phosphate | cytosol | 5.1.3.1 | AMPCAI_04970 | -
ATP:D-ribose-5-phosphate diphosphotransferase | ATP + ribose-5-phosphate <=> AMP + H+ + PRPP | cytosol | 2.7.6.1 | AMPCAI_12980 | -
D-Ribose 1,5-phosphomutase | Ribose 1-phosphate <=> ribose-5-phosphate | cytosol | 5.4.2.2, 5.4.2.7 | AMPCAI_07235 | -

Genes: AMPCAI_03960, AMPCAI_13305, AMPCAI_04970, AMPCAI_04100, AMPCAI_12820, AMPCAI_08460, AMPCAI_12305, AMPCAI_07235, AMPCAI_01215, AMPCAI_03540, AMPCAI_12980, AMPCAI_07115, AMPCAI_11790

Subsystem: Pentose phosphate pathway